One subsystem of Listeria_monocytogenes_SLCC_7179 (opencobra/cobratoolbox), a genome-scale metabolic model of Listeria monocytogenes: 25 reactions and 15 genes.

- H2O + 2 ATP + L-glutamine + Bicarbonate → 2 H+ + phosphate + L-glutamate(1-) + 2 ADP + Carbamoyl phosphate in the cytosol. carbamoyl-phosphate synthase (glutamine-hydrolysing) (EC 6.3.5.5), encoded by 879090.7.peg.1812 and 879090.7.peg.1813.
- Carbamoyl phosphate + L-aspartate(1-) → H+ + phosphate + N-Carbamoyl-L-aspartate in the cytosol. aspartate carbamoyltransferase (EC 2.1.3.2), encoded by 879090.7.peg.1815.
- H2O + (S)-dihydroorotate ⇌ H+ + N-Carbamoyl-L-aspartate in the cytosol. dihydroorotase (EC 3.5.2.3), encoded by 879090.7.peg.1814.
- H2O + ATP + L-glutamine + UTP → 2 H+ + phosphate + L-glutamate(1-) + ADP + CTP in the cytosol. CTP synthase (glutamine) (EC 6.3.4.2), encoded by 879090.7.peg.2478.
- Ubiquinone-8 + (S)-dihydroorotate → Ubiquinol-8 + Orotate in the cytosol. dihydoorotic acid dehydrogenase (quinone8), encoded by 879090.7.peg.1811 and 879090.7.peg.1810.
- 5-Phospho-alpha-D-ribose 1-diphosphate + Orotate → Diphosphate + Orotidine 5'-phosphate in the cytosol. Orotidine-5'-phosphate pyrophosphate phosphoribosyltransferase, encoded by 879090.7.peg.1808.
- H+ + Orotidine 5'-phosphate → CO2 + UMP in the cytosol. orotidine-5'-phosphate decarboxylase (EC 4.1.1.23), encoded by 879090.7.peg.1809.
- Menaquinone 8 + (S)-dihydroorotate → Menaquinol 8 + Orotate in the cytosol. dihydroorotic acid (menaquinone-8), encoded by 879090.7.peg.1810 and 879090.7.peg.1811.
- Fumarate + (S)-dihydroorotate → Succinate + Orotate in the cytosol. Fumarate dependent DHORD (EC 1.3.98.1), no gene assigned.
- O2 + (S)-dihydroorotate → Hydrogen peroxide + Orotate in the cytosol. (S)-Dihydroorotateoxygen oxidoreductase (EC 1.3.99.11), encoded by 879090.7.peg.1811 and 879090.7.peg.1810.
- ATP + Uridine → H+ + UMP + ADP in the cytosol. uridine kinase (ATP:Uridine) (EC 2.7.1.213, 2.7.1.48), encoded by 879090.7.peg.1473.
- dCTP + Cytidine → H+ + dCDP + CMP in the cytosol. cytidine kinase (dCTP:Cytidine), encoded by 879090.7.peg.1473.
- dUTP + Cytidine → H+ + dUDP + CMP in the cytosol. cytidine kinase (dUTP:Cytidine), encoded by 879090.7.peg.1473.
- dATP + Cytidine → H+ + dADP + CMP in the cytosol. cytidine kinase (dATP:Cytidine), encoded by 879090.7.peg.1473.
- dGTP + Cytidine → H+ + dGDP + CMP in the cytosol. cytidine kinase (dGTP:Cytidine), encoded by 879090.7.peg.1473.
- dTTP + Cytidine → H+ + dTDP + CMP in the cytosol. cytidine kinase (dTTP:Cytidine), encoded by 879090.7.peg.1473.
- GTP + Uridine → H+ + UMP + GDP in the cytosol. uridine kinase (GTP:Uridine) (EC 2.7.1.48), encoded by 879090.7.peg.1473.
- Uridine + ITP(3-) → H+ + UMP + IDP(3-) in the cytosol. Uridine kinase (ITP:Uridine) (EC 2.7.1.48), encoded by 879090.7.peg.1473.
- UTP + Uridine → H+ + UMP + UDP in the cytosol. uridine kinase (UTP:Uridine), encoded by 879090.7.peg.1473.
- dCTP + Uridine → H+ + UMP + dCDP in the cytosol. uridine kinase (dCTP:Uridine), encoded by 879090.7.peg.1473.
- dUTP + Uridine → H+ + UMP + dUDP in the cytosol. uridine kinase (dUTP:Uridine), encoded by 879090.7.peg.1473.
- dATP + Uridine → H+ + UMP + dADP in the cytosol. uridine kinase (dATP:Uridine), encoded by 879090.7.peg.1473.
- dGTP + Uridine → H+ + UMP + dGDP in the cytosol. uridine kinase (dGTP:Uridine), encoded by 879090.7.peg.1473.
- dTTP + Uridine → H+ + UMP + dTDP in the cytosol. uridine kinase (dTTP:Uridine), encoded by 879090.7.peg.1473.
- alpha-D-Ribose 5-phosphate + uracil ⇌ H2O + Pseudouridine 5-phosphate in the cytosol. yUMP synthetase, encoded by (879090.7.peg.2581 and 879090.7.peg.1302) or (879090.7.peg.2261 and 879090.7.peg.1819 and 879090.7.peg.1926).

Subsystem: Pyrimidine synthesis